Reactions with no subsystem in an organism or community that the file does not name (part 2 of 9)
Subsystem of pairedModel_Lacto_Akker (LikeScience/finding-community-objective-functions), a genome-scale metabolic model of an organism or community that the file does not name. It holds 2520 reactions.

269. ASP1DC:L_plantarum
   h_c:L_plantarum + asp__L_c:L_plantarum -> co2_c:L_plantarum + ala_B_c:L_plantarum

270. PANTS:L_plantarum
   atp_c:L_plantarum + ala_B_c:L_plantarum + pant__R_c:L_plantarum -> h_c:L_plantarum + amp_c:L_plantarum + ppi_c:L_plantarum + pnto__R_c:L_plantarum

271. ATPHs:L_plantarum
   atp_c:L_plantarum + h2o_c:L_plantarum + h_c:L_plantarum -> nh4_c:L_plantarum + itp_c:L_plantarum

272. ITCY:L_plantarum
   cytd_c:L_plantarum + itp_c:L_plantarum -> h_c:L_plantarum + idp_c:L_plantarum + cmp_c:L_plantarum

273. NTD4:L_plantarum
   h2o_c:L_plantarum + cmp_c:L_plantarum -> pi_c:L_plantarum + cytd_c:L_plantarum

274. CYTDH:L_plantarum
   h2o_c:L_plantarum + cytd_c:L_plantarum -> rib__D_c:L_plantarum + csn_c:L_plantarum

275. CSND:L_plantarum
   h2o_c:L_plantarum + h_c:L_plantarum + csn_c:L_plantarum -> nh4_c:L_plantarum + ura_c:L_plantarum

276. CTPS1:L_plantarum
   atp_c:L_plantarum + nh4_c:L_plantarum + utp_c:L_plantarum -> adp_c:L_plantarum + pi_c:L_plantarum + 2 h_c:L_plantarum + ctp_c:L_plantarum

277. DASYN140:L_plantarum
   h_c:L_plantarum + ctp_c:L_plantarum + pa140_c:L_plantarum -> ppi_c:L_plantarum + cdpdtdecg_c:L_plantarum

278. PGSA140:L_plantarum
   glyc3p_c:L_plantarum + cdpdtdecg_c:L_plantarum -> h_c:L_plantarum + cmp_c:L_plantarum + pgp140_c:L_plantarum

279. BCOALIG:L_plantarum
   atp_c:L_plantarum + 4 h_c:L_plantarum + coa_c:L_plantarum + bz_c:L_plantarum -> amp_c:L_plantarum + ppi_c:L_plantarum + benzcoa_c:L_plantarum

280. BSCT:L_plantarum
   4 h_c:L_plantarum + coa_c:L_plantarum + sbzcoa_c:L_plantarum <-> succoa_c:L_plantarum + benzcoa_c:L_plantarum

281. HSST:L_plantarum
   succoa_c:L_plantarum + hom__L_c:L_plantarum -> coa_c:L_plantarum + suchms_c:L_plantarum

282. AKGDb:L_plantarum
   coa_c:L_plantarum + sdhlam_c:L_plantarum -> succoa_c:L_plantarum + dhlam_c:L_plantarum

283. PDHcr:L_plantarum
   nad_c:L_plantarum + dhlam_c:L_plantarum -> h_c:L_plantarum + nadh_c:L_plantarum + lpam_c:L_plantarum

284. BUTAFDOR:L_plantarum
   h2o_c:L_plantarum + fdxo_42_c:L_plantarum + btal_c:L_plantarum <-> 3 h_c:L_plantarum + fdxr_42_c:L_plantarum + but_c:L_plantarum

285. BUTKr:L_plantarum
   atp_c:L_plantarum + but_c:L_plantarum -> adp_c:L_plantarum + butpi_c:L_plantarum

286. PBUTT:L_plantarum
   pi_c:L_plantarum + btcoa_c:L_plantarum <-> coa_c:L_plantarum + butpi_c:L_plantarum

287. FACOAL140t2pp:L_plantarum
   atp_c:L_plantarum + coa_c:L_plantarum + h_p:L_plantarum + ttdca_p:L_plantarum -> h_c:L_plantarum + amp_c:L_plantarum + ppi_c:L_plantarum + tdcoa_c:L_plantarum

288. BZALDH:L_plantarum
   nad_c:L_plantarum + bzalc_c:L_plantarum <-> h_c:L_plantarum + nadh_c:L_plantarum + bzal_c:L_plantarum

289. BZDH:L_plantarum
   h2o_c:L_plantarum + nad_c:L_plantarum + bzal_c:L_plantarum -> 2 h_c:L_plantarum + nadh_c:L_plantarum + bz_c:L_plantarum

290. CHLt2:L_plantarum
   h_e:L_plantarum + chol_e:L_plantarum <-> h_c:L_plantarum + chol_c:L_plantarum

291. CLt3_2pp:L_plantarum
   h_c:L_plantarum + 2 cl_p:L_plantarum -> h_p:L_plantarum + 2 cl_c:L_plantarum

292. 4HOXPACt2pp:L_plantarum
   h_p:L_plantarum + 4hphac_p:L_plantarum -> h_c:L_plantarum + 4hphac_c:L_plantarum

293. HPACt2r:L_plantarum
   h_e:L_plantarum + 4hphac_e:L_plantarum <-> h_c:L_plantarum + 4hphac_c:L_plantarum

294. CRNt2rpp:L_plantarum
   h_p:L_plantarum + crn_p:L_plantarum <-> h_c:L_plantarum + crn_c:L_plantarum

295. CYTB_B2:L_plantarum
   0.5 o2_c:L_plantarum + 2 h_c:L_plantarum + mql7_c:L_plantarum -> h2o_c:L_plantarum + 2 h_e:L_plantarum + mqn7_c:L_plantarum

296. ARGabc:L_plantarum
   atp_c:L_plantarum + h2o_c:L_plantarum + arg__L_e:L_plantarum -> adp_c:L_plantarum + pi_c:L_plantarum + h_c:L_plantarum + arg__L_c:L_plantarum

297. DALAt2r:L_plantarum
   h_e:L_plantarum + ala__D_e:L_plantarum <-> h_c:L_plantarum + ala__D_c:L_plantarum

298. DALAOX:L_plantarum
   h2o_c:L_plantarum + o2_c:L_plantarum + ala__D_c:L_plantarum -> h2o2_c:L_plantarum + nh4_c:L_plantarum + pyr_c:L_plantarum

299. METOX1s:L_plantarum
   h2o2_c:L_plantarum + met__L_c:L_plantarum -> h2o_c:L_plantarum + metsox_S__L_c:L_plantarum

300. ASNS1:L_plantarum
   atp_c:L_plantarum + h2o_c:L_plantarum + asp__L_c:L_plantarum + gln__L_c:L_plantarum -> glu__L_c:L_plantarum + h_c:L_plantarum + amp_c:L_plantarum + ppi_c:L_plantarum + asn__L_c:L_plantarum

301. GLNS:L_plantarum
   atp_c:L_plantarum + glu__L_c:L_plantarum + nh4_c:L_plantarum -> adp_c:L_plantarum + pi_c:L_plantarum + h_c:L_plantarum + gln__L_c:L_plantarum

302. ANS:L_plantarum
   gln__L_c:L_plantarum + chor_c:L_plantarum -> glu__L_c:L_plantarum + h_c:L_plantarum + pyr_c:L_plantarum + anth_c:L_plantarum

303. ANPRT:L_plantarum
   prpp_c:L_plantarum + anth_c:L_plantarum -> ppi_c:L_plantarum + pran_c:L_plantarum

304. ORPT:L_plantarum
   ppi_c:L_plantarum + orot5p_c:L_plantarum <-> prpp_c:L_plantarum + orot_c:L_plantarum

305. ATPPRT:L_plantarum
   atp_c:L_plantarum + prpp_c:L_plantarum -> ppi_c:L_plantarum + prbatp_c:L_plantarum

306. PPA:L_plantarum
   h2o_c:L_plantarum + ppi_c:L_plantarum -> 2 pi_c:L_plantarum + h_c:L_plantarum

307. DASYN160:L_plantarum
   h_c:L_plantarum + ctp_c:L_plantarum + pa160_c:L_plantarum -> ppi_c:L_plantarum + cdpdhdecg_c:L_plantarum

308. CDPPT160:L_plantarum
   inost_c:L_plantarum + cdpdhdecg_c:L_plantarum -> h_c:L_plantarum + cmp_c:L_plantarum + ptd1ino160_c:L_plantarum

309. DASYN180:L_plantarum
   h_c:L_plantarum + ctp_c:L_plantarum + pa180_c:L_plantarum -> ppi_c:L_plantarum + cdpdodecg_c:L_plantarum

310. PSSA180:L_plantarum
   ser__L_c:L_plantarum + cdpdodecg_c:L_plantarum -> h_c:L_plantarum + cmp_c:L_plantarum + ps180_c:L_plantarum

311. DASYN181:L_plantarum
   h_c:L_plantarum + ctp_c:L_plantarum + pa181_c:L_plantarum -> ppi_c:L_plantarum + cdpdodec11eg_c:L_plantarum

312. PSSA181:L_plantarum
   ser__L_c:L_plantarum + cdpdodec11eg_c:L_plantarum -> h_c:L_plantarum + cmp_c:L_plantarum + ps181_c:L_plantarum

313. DATPHs:L_plantarum
   h2o_c:L_plantarum + h_c:L_plantarum + datp_c:L_plantarum -> nh4_c:L_plantarum + ditp_c:L_plantarum

314. NTPP10:L_plantarum
   h2o_c:L_plantarum + ditp_c:L_plantarum -> h_c:L_plantarum + ppi_c:L_plantarum + dimp_c:L_plantarum

315. NTD12:L_plantarum
   h2o_c:L_plantarum + dimp_c:L_plantarum -> pi_c:L_plantarum + din_c:L_plantarum

316. MPL:L_plantarum
   pi_c:L_plantarum + malt_c:L_plantarum -> glc__D_c:L_plantarum + g1p_B_c:L_plantarum

317. PGMT_B:L_plantarum
   g6p_B_c:L_plantarum <-> g1p_B_c:L_plantarum

318. HEX1:L_plantarum
   atp_c:L_plantarum + glc__D_c:L_plantarum -> adp_c:L_plantarum + h_c:L_plantarum + g6p_c:L_plantarum

319. G6PI:L_plantarum
   g6p_c:L_plantarum <-> g6p_B_c:L_plantarum

320. G6PP:L_plantarum
   h2o_c:L_plantarum + g6p_c:L_plantarum -> pi_c:L_plantarum + glc__D_c:L_plantarum

321. OCBT:L_plantarum
   orn_c:L_plantarum + cbp_c:L_plantarum <-> pi_c:L_plantarum + h_c:L_plantarum + citr__L_c:L_plantarum

322. DCMPDA:L_plantarum
   h2o_c:L_plantarum + h_c:L_plantarum + dcmp_c:L_plantarum <-> nh4_c:L_plantarum + dump_c:L_plantarum

323. NTD1:L_plantarum
   h2o_c:L_plantarum + dump_c:L_plantarum -> pi_c:L_plantarum + duri_c:L_plantarum

324. DURIK1:L_plantarum
   atp_c:L_plantarum + duri_c:L_plantarum -> adp_c:L_plantarum + h_c:L_plantarum + dump_c:L_plantarum

325. TMDS:L_plantarum
   dump_c:L_plantarum + mlthf_c:L_plantarum -> dhf_c:L_plantarum + dtmp_c:L_plantarum

326. NTD5:L_plantarum
   h2o_c:L_plantarum + dtmp_c:L_plantarum -> pi_c:L_plantarum + thymd_c:L_plantarum

327. POX2:L_plantarum
   pi_c:L_plantarum + h2o_c:L_plantarum + 1.5 o2_c:L_plantarum + h_c:L_plantarum + pyr_c:L_plantarum -> 2 h2o2_c:L_plantarum + co2_c:L_plantarum + actp_c:L_plantarum

328. PTAr:L_plantarum
   pi_c:L_plantarum + accoa_c:L_plantarum <-> coa_c:L_plantarum + actp_c:L_plantarum

329. FACOAL141t2pp:L_plantarum
   atp_c:L_plantarum + coa_c:L_plantarum + h_p:L_plantarum + ttdcea_p:L_plantarum -> h_c:L_plantarum + amp_c:L_plantarum + ppi_c:L_plantarum + tdecoa_c:L_plantarum

330. DHBS:L_plantarum
   atp_c:L_plantarum + h_c:L_plantarum + 23dhb_c:L_plantarum -> ppi_c:L_plantarum + 23dhba_c:L_plantarum

331. ENTCS_1:L_plantarum
   3 23dhba_c:L_plantarum + 3 seramp_c:L_plantarum -> 6 h_c:L_plantarum + 6 amp_c:L_plantarum + enter_c:L_plantarum

332. ENTERES:L_plantarum
   3 h2o_c:L_plantarum + enter_c:L_plantarum -> 3 h_c:L_plantarum + 3 23dhbzs_c:L_plantarum

333. DHBSH:L_plantarum
   h2o_c:L_plantarum + 23dhbzs_c:L_plantarum -> ser__L_c:L_plantarum + 23dhb_c:L_plantarum

334. CYSTS_2:L_plantarum
   ser__L_c:L_plantarum + hcys__L_c:L_plantarum -> h2o_c:L_plantarum + cysth__L_c:L_plantarum

335. CYSTGL_1:L_plantarum
   h2o_c:L_plantarum + cysth__L_c:L_plantarum -> nh4_c:L_plantarum + 2obut_c:L_plantarum + cys__L_c:L_plantarum

336. OBTFL:L_plantarum
   coa_c:L_plantarum + 2obut_c:L_plantarum -> for_c:L_plantarum + ppcoa_c:L_plantarum

337. FDH3:L_plantarum
   3 h_c:L_plantarum + for_c:L_plantarum + mqn8_c:L_plantarum -> 2 h_e:L_plantarum + co2_c:L_plantarum + mql8_c:L_plantarum

338. ACNAMt2:L_plantarum
   h_e:L_plantarum + acnam_e:L_plantarum -> h_c:L_plantarum + acnam_c:L_plantarum

339. ACNML:L_plantarum
   acnam_c:L_plantarum -> pyr_c:L_plantarum + acmana_c:L_plantarum

340. AMANK:L_plantarum
   atp_c:L_plantarum + acmana_c:L_plantarum -> adp_c:L_plantarum + h_c:L_plantarum + acmanap_c:L_plantarum

341. AMANAPEr:L_plantarum
   acmanap_c:L_plantarum <-> acgam6p_c:L_plantarum

342. DHDPRy:L_plantarum
   h_c:L_plantarum + nadph_c:L_plantarum + 23dhdp_c:L_plantarum -> nadp_c:L_plantarum + thdp_c:L_plantarum

343. DSERDHr:L_plantarum
   nadp_c:L_plantarum + ser__D_c:L_plantarum <-> h_c:L_plantarum + nadph_c:L_plantarum + 2amsa_c:L_plantarum

344. LSERDHr:L_plantarum
   nadp_c:L_plantarum + ser__L_c:L_plantarum <-> h_c:L_plantarum + nadph_c:L_plantarum + 2amsa_c:L_plantarum

345. DHORTS:L_plantarum
   h2o_c:L_plantarum + dhor__S_c:L_plantarum <-> h_c:L_plantarum + cbasp_c:L_plantarum

346. DHPPDA:L_plantarum
   h2o_c:L_plantarum + h_c:L_plantarum + 25dhpp_c:L_plantarum -> nh4_c:L_plantarum + 5apru_c:L_plantarum

347. GLUDy:L_plantarum
   glu__L_c:L_plantarum + h2o_c:L_plantarum + nadp_c:L_plantarum <-> nh4_c:L_plantarum + h_c:L_plantarum + nadph_c:L_plantarum + akg_c:L_plantarum

348. LEUTA:L_plantarum
   akg_c:L_plantarum + leu__L_c:L_plantarum <-> glu__L_c:L_plantarum + 4mop_c:L_plantarum

349. GLU5K:L_plantarum
   atp_c:L_plantarum + glu__L_c:L_plantarum -> adp_c:L_plantarum + glu5p_c:L_plantarum

350. G5SD:L_plantarum
   h_c:L_plantarum + nadph_c:L_plantarum + glu5p_c:L_plantarum -> pi_c:L_plantarum + nadp_c:L_plantarum + glu5sa_c:L_plantarum

351. FLDO:L_plantarum
   nadp_c:L_plantarum + fmnh2_c:L_plantarum -> h_c:L_plantarum + nadph_c:L_plantarum + fmn_c:L_plantarum

352. FMNRx:L_plantarum
   h_c:L_plantarum + nadh_c:L_plantarum + fmn_c:L_plantarum -> nad_c:L_plantarum + fmnh2_c:L_plantarum

353. E4PD:L_plantarum
   h2o_c:L_plantarum + nad_c:L_plantarum + e4p_c:L_plantarum <-> 2 h_c:L_plantarum + nadh_c:L_plantarum + 4per_c:L_plantarum

354. PERD:L_plantarum
   nad_c:L_plantarum + 4per_c:L_plantarum <-> h_c:L_plantarum + nadh_c:L_plantarum + ohpb_c:L_plantarum

355. DHPPDA2:L_plantarum
   h2o_c:L_plantarum + h_c:L_plantarum + 25drapp_c:L_plantarum -> nh4_c:L_plantarum + 5apru_c:L_plantarum

356. GMPS:L_plantarum
   atp_c:L_plantarum + nh4_c:L_plantarum + xmp_c:L_plantarum -> 2 h_c:L_plantarum + amp_c:L_plantarum + ppi_c:L_plantarum + gmp_c:L_plantarum

357. NTD9:L_plantarum
   h2o_c:L_plantarum + gmp_c:L_plantarum -> pi_c:L_plantarum + gsn_c:L_plantarum

358. PPKr:L_plantarum
   atp_c:L_plantarum + pi_c:L_plantarum -> adp_c:L_plantarum + ppi_c:L_plantarum

359. PPK2r:L_plantarum
   atp_c:L_plantarum + ppi_c:L_plantarum -> adp_c:L_plantarum + pppi_c:L_plantarum

360. PPA2:L_plantarum
   h2o_c:L_plantarum + pppi_c:L_plantarum -> pi_c:L_plantarum + h_c:L_plantarum + ppi_c:L_plantarum

361. D_LACt2:L_plantarum
   h_e:L_plantarum + lac__D_e:L_plantarum <-> h_c:L_plantarum + lac__D_c:L_plantarum

362. DMPPS:L_plantarum
   h_c:L_plantarum + nadh_c:L_plantarum + h2mb4p_c:L_plantarum -> h2o_c:L_plantarum + nad_c:L_plantarum + dmpp_c:L_plantarum

363. DMATT:L_plantarum
   ipdp_c:L_plantarum + dmpp_c:L_plantarum -> ppi_c:L_plantarum + grdp_c:L_plantarum

364. GRTT:L_plantarum
   ipdp_c:L_plantarum + grdp_c:L_plantarum -> ppi_c:L_plantarum + frdp_c:L_plantarum

365. DPPS:L_plantarum
   frdp_c:L_plantarum + 7 ipdp_c:L_plantarum -> 7 ppi_c:L_plantarum + decdp_c:L_plantarum

366. UDPDPS:L_plantarum
   ipdp_c:L_plantarum + decdp_c:L_plantarum -> ppi_c:L_plantarum + udcpdp_c:L_plantarum

367. SERASr:L_plantarum
   atp_c:L_plantarum + h_c:L_plantarum + ser__L_c:L_plantarum <-> ppi_c:L_plantarum + seramp_c:L_plantarum

368. UDCPDP:L_plantarum
   h2o_c:L_plantarum + udcpdp_c:L_plantarum -> pi_c:L_plantarum + h_c:L_plantarum + udcpp_c:L_plantarum

369. DPR:L_plantarum
   h_c:L_plantarum + nadph_c:L_plantarum + 2dhp_c:L_plantarum -> nadp_c:L_plantarum + pant__R_c:L_plantarum

370. FLNDPR2r:L_plantarum
   h_c:L_plantarum + nadh_c:L_plantarum + 2 nadp_c:L_plantarum + 2 flxr_c:L_plantarum <-> nad_c:L_plantarum + 2 nadph_c:L_plantarum + 2 flxso_c:L_plantarum

371. FAO4:L_plantarum
   h2o_c:L_plantarum + nad_c:L_plantarum + fad_c:L_plantarum + btcoa_c:L_plantarum -> h_c:L_plantarum + nadh_c:L_plantarum + fadh2_c:L_plantarum + aacoa_c:L_plantarum

372. I4FE4SR:L_plantarum
   2 h_c:L_plantarum + fadh2_c:L_plantarum + iscu_2fe2s2_c:L_plantarum -> fad_c:L_plantarum + iscu_4fe4s_c:L_plantarum

373. NADFADOR:L_plantarum
   2 nad_c:L_plantarum + fdxr_42_c:L_plantarum + fadh2_c:L_plantarum <-> 2 nadh_c:L_plantarum + fdxo_42_c:L_plantarum + fad_c:L_plantarum

374. SORD_D:L_plantarum
   fad_c:L_plantarum + sbt__D_c:L_plantarum <-> fadh2_c:L_plantarum + srb__L_c:L_plantarum

375. SRB_Lt:L_plantarum
   srb__L_e:L_plantarum <-> srb__L_c:L_plantarum

376. OOR2:L_plantarum
   coa_c:L_plantarum + akg_c:L_plantarum + fdxo_42_c:L_plantarum -> h_c:L_plantarum + co2_c:L_plantarum + succoa_c:L_plantarum + fdxr_42_c:L_plantarum

377. DRIBtpp:L_plantarum
   h_p:L_plantarum + drib_p:L_plantarum <-> h_c:L_plantarum + drib_c:L_plantarum

378. DRBK:L_plantarum
   atp_c:L_plantarum + drib_c:L_plantarum -> adp_c:L_plantarum + h_c:L_plantarum + 2dr5p_c:L_plantarum

379. DRPA:L_plantarum
   2dr5p_c:L_plantarum -> acald_c:L_plantarum + g3p_c:L_plantarum

380. DXPS:L_plantarum
   h_c:L_plantarum + pyr_c:L_plantarum + g3p_c:L_plantarum -> co2_c:L_plantarum + dxyl5p_c:L_plantarum

381. DXPRIi:L_plantarum
   h_c:L_plantarum + nadph_c:L_plantarum + dxyl5p_c:L_plantarum -> nadp_c:L_plantarum + 2me4p_c:L_plantarum

382. MEPCT:L_plantarum
   h_c:L_plantarum + ctp_c:L_plantarum + 2me4p_c:L_plantarum -> ppi_c:L_plantarum + 4c2me_c:L_plantarum

383. CDPMEK:L_plantarum
   atp_c:L_plantarum + 4c2me_c:L_plantarum -> adp_c:L_plantarum + h_c:L_plantarum + 2p4c2me_c:L_plantarum

384. MECDPS:L_plantarum
   2p4c2me_c:L_plantarum -> cmp_c:L_plantarum + 2mecdp_c:L_plantarum

385. MECDPDH:L_plantarum
   h_c:L_plantarum + 2mecdp_c:L_plantarum -> h2o_c:L_plantarum + h2mb4p_c:L_plantarum

386. IPDPS:L_plantarum
   h_c:L_plantarum + nadh_c:L_plantarum + h2mb4p_c:L_plantarum -> h2o_c:L_plantarum + nad_c:L_plantarum + ipdp_c:L_plantarum

387. BGLA1:L_plantarum
   h2o_c:L_plantarum + 6pgg_c:L_plantarum -> glc__D_c:L_plantarum + g6p_c:L_plantarum

388. PGI:L_plantarum
   g6p_c:L_plantarum <-> f6p_c:L_plantarum

389. GF6PTA:L_plantarum
   gln__L_c:L_plantarum + f6p_c:L_plantarum -> glu__L_c:L_plantarum + gam6p_c:L_plantarum

390. PGAMT:L_plantarum
   gam1p_c:L_plantarum <-> gam6p_c:L_plantarum

391. GLUDC:L_plantarum
   glu__L_c:L_plantarum + h_c:L_plantarum -> co2_c:L_plantarum + 4abut_c:L_plantarum

392. GLUR:L_plantarum
   glu__D_c:L_plantarum <-> glu__L_c:L_plantarum

393. GLUt2r:L_plantarum
   h_e:L_plantarum + glu__L_e:L_plantarum <-> glu__L_c:L_plantarum + h_c:L_plantarum

394. GLYTA:L_plantarum
   glu__L_c:L_plantarum + glx_c:L_plantarum -> akg_c:L_plantarum + gly_c:L_plantarum

395. OHPBAT:L_plantarum
   glu__L_c:L_plantarum + ohpb_c:L_plantarum <-> akg_c:L_plantarum + phthr_c:L_plantarum

396. PHETA1:L_plantarum
   akg_c:L_plantarum + phe__L_c:L_plantarum <-> glu__L_c:L_plantarum + phpyr_c:L_plantarum

397. HSTPT:L_plantarum
   glu__L_c:L_plantarum + imacp_c:L_plantarum -> akg_c:L_plantarum + hisp_c:L_plantarum

398. PTRCTA:L_plantarum
   akg_c:L_plantarum + ptrc_c:L_plantarum -> glu__L_c:L_plantarum + 4abutn_c:L_plantarum

399. HSTPTr:L_plantarum
   glu__L_c:L_plantarum + imacp_c:L_plantarum -> h_c:L_plantarum + akg_c:L_plantarum + hisp_c:L_plantarum

400. SDPTA:L_plantarum
   akg_c:L_plantarum + sl26da_c:L_plantarum <-> glu__L_c:L_plantarum + sl2a6o_c:L_plantarum

401. ORNTAC:L_plantarum
   glu__L_c:L_plantarum + acorn_c:L_plantarum <-> acglu_c:L_plantarum + orn_c:L_plantarum

402. ORNTAC_1:L_plantarum
   glu__L_c:L_plantarum + acorn_c:L_plantarum <-> acglu_c:L_plantarum + orn__L_c:L_plantarum

403. PTRCORNt7:L_plantarum
   orn_c:L_plantarum + ptrc_e:L_plantarum <-> ptrc_c:L_plantarum + orn_e:L_plantarum

404. EX_orn_e:L_plantarum
   orn_e:L_plantarum <-> orn_e:pool

405. AGMPTRCtpp:L_plantarum
   ptrc_c:L_plantarum + agm_p:L_plantarum <-> agm_c:L_plantarum + ptrc_p:L_plantarum

406. PTRCabcpp:L_plantarum
   atp_c:L_plantarum + h2o_c:L_plantarum + ptrc_p:L_plantarum -> adp_c:L_plantarum + pi_c:L_plantarum + h_c:L_plantarum + ptrc_c:L_plantarum

407. DSERt2:L_plantarum
   h_e:L_plantarum + ser__D_e:L_plantarum <-> h_c:L_plantarum + ser__D_c:L_plantarum

408. EAR100x:L_plantarum
   h_c:L_plantarum + nadh_c:L_plantarum + tdec2eACP_c:L_plantarum -> nad_c:L_plantarum + dcaACP_c:L_plantarum

409. G3PD1:L_plantarum
   nad_c:L_plantarum + glyc3p_c:L_plantarum <-> h_c:L_plantarum + nadh_c:L_plantarum + dhap_c:L_plantarum

410. FBA:L_plantarum
   fdp_c:L_plantarum <-> dhap_c:L_plantarum + g3p_c:L_plantarum

411. FBA2:L_plantarum
   f1p_c:L_plantarum <-> glyald_c:L_plantarum + dhap_c:L_plantarum

412. G3PD2:L_plantarum
   nadp_c:L_plantarum + glyc3p_c:L_plantarum <-> h_c:L_plantarum + nadph_c:L_plantarum + dhap_c:L_plantarum

413. MGSA:L_plantarum
   dhap_c:L_plantarum -> pi_c:L_plantarum + mthgxl_c:L_plantarum

414. LALDO3:L_plantarum
   h_c:L_plantarum + nadph_c:L_plantarum + mthgxl_c:L_plantarum -> nadp_c:L_plantarum + lald__L_c:L_plantarum

415. RMPA:L_plantarum
   rml1p_c:L_plantarum <-> lald__L_c:L_plantarum + dhap_c:L_plantarum

416. TGBPA:L_plantarum
   tagdp__D_c:L_plantarum <-> dhap_c:L_plantarum + g3p_c:L_plantarum

417. TPI:L_plantarum
   dhap_c:L_plantarum <-> g3p_c:L_plantarum

418. PLPS:L_plantarum
   gln__L_c:L_plantarum + r5p_c:L_plantarum + g3p_c:L_plantarum -> glu__L_c:L_plantarum + pi_c:L_plantarum + 3 h2o_c:L_plantarum + h_c:L_plantarum + pydx5p_c:L_plantarum

419. PSERT:L_plantarum
   glu__L_c:L_plantarum + 3php_c:L_plantarum -> akg_c:L_plantarum + pser__L_c:L_plantarum

420. TRPTA:L_plantarum
   akg_c:L_plantarum + trp__L_c:L_plantarum <-> glu__L_c:L_plantarum + indpyr_c:L_plantarum

421. TYRTA:L_plantarum
   akg_c:L_plantarum + tyr__L_c:L_plantarum <-> glu__L_c:L_plantarum + 34hpp_c:L_plantarum

422. VALTA:L_plantarum
   akg_c:L_plantarum + val__L_c:L_plantarum <-> glu__L_c:L_plantarum + 3mob_c:L_plantarum

423. MOHMT:L_plantarum
   h2o_c:L_plantarum + 3mob_c:L_plantarum + mlthf_c:L_plantarum -> 2dhp_c:L_plantarum + thf_c:L_plantarum

424. GARFT:L_plantarum
   10fthf_c:L_plantarum + gar_c:L_plantarum <-> h_c:L_plantarum + thf_c:L_plantarum + fgam_c:L_plantarum

425. PRFGS_1:L_plantarum
   atp_c:L_plantarum + h2o_c:L_plantarum + gln__L_c:L_plantarum + fgam_c:L_plantarum -> adp_c:L_plantarum + glu__L_c:L_plantarum + pi_c:L_plantarum + 2 h_c:L_plantarum + fpram_c:L_plantarum

426. PRAIS_1:L_plantarum
   atp_c:L_plantarum + fpram_c:L_plantarum -> adp_c:L_plantarum + pi_c:L_plantarum + h_c:L_plantarum + air_c:L_plantarum

427. AIRC2:L_plantarum
   atp_c:L_plantarum + hco3_c:L_plantarum + air_c:L_plantarum -> adp_c:L_plantarum + pi_c:L_plantarum + h_c:L_plantarum + 5caiz_c:L_plantarum

428. EAR100y:L_plantarum
   h_c:L_plantarum + nadph_c:L_plantarum + tdec2eACP_c:L_plantarum -> nadp_c:L_plantarum + dcaACP_c:L_plantarum

429. HSDy:L_plantarum
   nadp_c:L_plantarum + hom__L_c:L_plantarum <-> h_c:L_plantarum + nadph_c:L_plantarum + aspsa_c:L_plantarum

430. DHDPS:L_plantarum
   pyr_c:L_plantarum + aspsa_c:L_plantarum -> 2 h2o_c:L_plantarum + h_c:L_plantarum + 23dhdp_c:L_plantarum

431. BGLK:L_plantarum
   atp_c:L_plantarum + h2o_c:L_plantarum + cellb_c:L_plantarum -> adp_c:L_plantarum + glc__D_c:L_plantarum + h_c:L_plantarum + g6p_c:L_plantarum

432. PGMT:L_plantarum
   g1p_c:L_plantarum <-> g6p_c:L_plantarum

433. EAR120x:L_plantarum
   h_c:L_plantarum + nadh_c:L_plantarum + tddec2eACP_c:L_plantarum -> nad_c:L_plantarum + ddcaACP_c:L_plantarum

434. GCALDD:L_plantarum
   h2o_c:L_plantarum + nad_c:L_plantarum + gcald_c:L_plantarum -> 2 h_c:L_plantarum + nadh_c:L_plantarum + glyclt_c:L_plantarum

435. GLYCTO2:L_plantarum
   q8_c:L_plantarum + glyclt_c:L_plantarum -> glx_c:L_plantarum + q8h2_c:L_plantarum

436. GLXCBL:L_plantarum
   h_c:L_plantarum + 2 glx_c:L_plantarum -> co2_c:L_plantarum + 2h3opp_c:L_plantarum

437. HOXPRx:L_plantarum
   nad_c:L_plantarum + glyc__R_c:L_plantarum <-> h_c:L_plantarum + nadh_c:L_plantarum + 2h3opp_c:L_plantarum

438. EAR120y:L_plantarum
   h_c:L_plantarum + nadph_c:L_plantarum + tddec2eACP_c:L_plantarum -> nadp_c:L_plantarum + ddcaACP_c:L_plantarum

439. INOSR:L_plantarum
   nadp_c:L_plantarum + inost_c:L_plantarum <-> h_c:L_plantarum + nadph_c:L_plantarum + 2ins_c:L_plantarum

440. EAR121x:L_plantarum
   h_c:L_plantarum + nadh_c:L_plantarum + t3c5ddeceACP_c:L_plantarum -> nad_c:L_plantarum + cddec5eACP_c:L_plantarum

441. GLTPD:L_plantarum
   nad_c:L_plantarum + galt1p_c:L_plantarum <-> h_c:L_plantarum + nadh_c:L_plantarum + tag6p__D_c:L_plantarum

442. EAR121y:L_plantarum
   h_c:L_plantarum + nadph_c:L_plantarum + t3c5ddeceACP_c:L_plantarum -> nadp_c:L_plantarum + cddec5eACP_c:L_plantarum

443. MTHFD:L_plantarum
   nadp_c:L_plantarum + mlthf_c:L_plantarum <-> nadph_c:L_plantarum + methf_c:L_plantarum

444. MTHFC:L_plantarum
   h2o_c:L_plantarum + methf_c:L_plantarum <-> 10fthf_c:L_plantarum + h_c:L_plantarum

445. EAR140x:L_plantarum
   h_c:L_plantarum + nadh_c:L_plantarum + tmrs2eACP_c:L_plantarum -> nad_c:L_plantarum + myrsACP_c:L_plantarum

446. AGPAT140:L_plantarum
   myrsACP_c:L_plantarum + 1tdecg3p_c:L_plantarum -> ACP_c:L_plantarum + pa140_c:L_plantarum

447. PA140abcpp:L_plantarum
   atp_c:L_plantarum + h2o_c:L_plantarum + pa140_c:L_plantarum -> adp_c:L_plantarum + pi_c:L_plantarum + h_c:L_plantarum + pa140_p:L_plantarum

448. EAR140y:L_plantarum
   h_c:L_plantarum + nadph_c:L_plantarum + tmrs2eACP_c:L_plantarum -> nadp_c:L_plantarum + myrsACP_c:L_plantarum

449. G3PAT140:L_plantarum
   myrsACP_c:L_plantarum + glyc3p_c:L_plantarum -> ACP_c:L_plantarum + 1tdecg3p_c:L_plantarum

450. NADPPPS:L_plantarum
   h2o_c:L_plantarum + nadp_c:L_plantarum -> pi_c:L_plantarum + nad_c:L_plantarum

451. GLYALDDr:L_plantarum
   h2o_c:L_plantarum + nad_c:L_plantarum + glyald_c:L_plantarum -> 2 h_c:L_plantarum + nadh_c:L_plantarum + glyc__R_c:L_plantarum

452. GLYCK:L_plantarum
   atp_c:L_plantarum + glyc__R_c:L_plantarum -> adp_c:L_plantarum + h_c:L_plantarum + 3pg_c:L_plantarum

453. PGCD:L_plantarum
   nad_c:L_plantarum + 3pg_c:L_plantarum -> h_c:L_plantarum + nadh_c:L_plantarum + 3php_c:L_plantarum

454. EAR141x:L_plantarum
   h_c:L_plantarum + nadh_c:L_plantarum + t3c7mrseACP_c:L_plantarum -> nad_c:L_plantarum + tdeACP_c:L_plantarum

455. GLYCL:L_plantarum
   nad_c:L_plantarum + gly_c:L_plantarum + thf_c:L_plantarum -> nh4_c:L_plantarum + nadh_c:L_plantarum + co2_c:L_plantarum + mlthf_c:L_plantarum

456. GHMT2r:L_plantarum
   ser__L_c:L_plantarum + thf_c:L_plantarum <-> h2o_c:L_plantarum + gly_c:L_plantarum + mlthf_c:L_plantarum

457. GLYO1:L_plantarum
   h2o_c:L_plantarum + o2_c:L_plantarum + gly_c:L_plantarum -> h2o2_c:L_plantarum + nh4_c:L_plantarum + glx_c:L_plantarum

458. GLYCLTDx:L_plantarum
   h_c:L_plantarum + nadh_c:L_plantarum + glx_c:L_plantarum -> nad_c:L_plantarum + glyclt_c:L_plantarum

459. GLYCTO3:L_plantarum
   mqn8_c:L_plantarum + glyclt_c:L_plantarum -> glx_c:L_plantarum + mql8_c:L_plantarum

460. GLYCLTDy:L_plantarum
   h_c:L_plantarum + nadph_c:L_plantarum + glx_c:L_plantarum -> nadp_c:L_plantarum + glyclt_c:L_plantarum

461. GLYCTO4:L_plantarum
   2dmmq8_c:L_plantarum + glyclt_c:L_plantarum -> glx_c:L_plantarum + 2dmmql8_c:L_plantarum

462. DMSOR2e:L_plantarum
   2dmmql8_c:L_plantarum + dmso_e:L_plantarum -> h2o_e:L_plantarum + 2dmmq8_c:L_plantarum + dms_e:L_plantarum

463. G3PD7:L_plantarum
   2dmmq8_c:L_plantarum + glyc3p_c:L_plantarum -> dhap_c:L_plantarum + 2dmmql8_c:L_plantarum

464. EX_dms_e:L_plantarum
   dms_e:L_plantarum <-> dms_e:pool

465. BG_CELLB:L_plantarum
   h2o_e:L_plantarum + cellb_e:L_plantarum -> 2 glc__D_e:L_plantarum

466. GLCpts:L_plantarum
   glc__D_e:L_plantarum + pep_c:L_plantarum -> pyr_c:L_plantarum + g6p_c:L_plantarum

467. LDH_D:L_plantarum
   nad_c:L_plantarum + lac__D_c:L_plantarum <-> h_c:L_plantarum + nadh_c:L_plantarum + pyr_c:L_plantarum

468. EAR141y:L_plantarum
   h_c:L_plantarum + nadph_c:L_plantarum + t3c7mrseACP_c:L_plantarum -> nadp_c:L_plantarum + tdeACP_c:L_plantarum

469. SHK3Dr:L_plantarum
   h_c:L_plantarum + nadph_c:L_plantarum + 3dhsk_c:L_plantarum <-> nadp_c:L_plantarum + skm_c:L_plantarum

470. SSALy:L_plantarum
   h2o_c:L_plantarum + nadp_c:L_plantarum + sucsal_c:L_plantarum -> 2 h_c:L_plantarum + nadph_c:L_plantarum + succ_c:L_plantarum

471. EAR160x:L_plantarum
   h_c:L_plantarum + nadh_c:L_plantarum + tpalm2eACP_c:L_plantarum -> nad_c:L_plantarum + palmACP_c:L_plantarum

472. HISTD:L_plantarum
   h2o_c:L_plantarum + 2 nad_c:L_plantarum + histd_c:L_plantarum -> 3 h_c:L_plantarum + 2 nadh_c:L_plantarum + his__L_c:L_plantarum

473. EAR160y:L_plantarum
   h_c:L_plantarum + nadph_c:L_plantarum + tpalm2eACP_c:L_plantarum -> nadp_c:L_plantarum + palmACP_c:L_plantarum

474. EAR161x:L_plantarum
   h_c:L_plantarum + nadh_c:L_plantarum + t3c9palmeACP_c:L_plantarum -> nad_c:L_plantarum + hdeACP_c:L_plantarum

475. HSDx:L_plantarum
   nad_c:L_plantarum + hom__L_c:L_plantarum <-> h_c:L_plantarum + nadh_c:L_plantarum + aspsa_c:L_plantarum

476. EAR161y:L_plantarum
   h_c:L_plantarum + nadph_c:L_plantarum + t3c9palmeACP_c:L_plantarum -> nadp_c:L_plantarum + hdeACP_c:L_plantarum

477. EAR180x:L_plantarum
   h_c:L_plantarum + nadh_c:L_plantarum + toctd2eACP_c:L_plantarum -> nad_c:L_plantarum + ocdcaACP_c:L_plantarum

478. INS2D:L_plantarum
   nad_c:L_plantarum + inost_c:L_plantarum -> h_c:L_plantarum + nadh_c:L_plantarum + 2ins_c:L_plantarum

479. EAR180y:L_plantarum
   h_c:L_plantarum + nadph_c:L_plantarum + toctd2eACP_c:L_plantarum -> nadp_c:L_plantarum + ocdcaACP_c:L_plantarum

480. FASC200ACP:L_plantarum
   3 h_c:L_plantarum + 2 nadph_c:L_plantarum + malACP_c:L_plantarum + ocdcaACP_c:L_plantarum -> h2o_c:L_plantarum + 2 nadp_c:L_plantarum + co2_c:L_plantarum + ACP_c:L_plantarum + arachACP_c:L_plantarum

481. PREPTHS:L_plantarum
   14 h_c:L_plantarum + 10 nadph_c:L_plantarum + 2 malcoa_c:L_plantarum + arachACP_c:L_plantarum + 2 mmcoa__S_c:L_plantarum -> 5 h2o_c:L_plantarum + 4 coa_c:L_plantarum + 10 nadp_c:L_plantarum + 2 co2_c:L_plantarum + prephthACP_c:L_plantarum

482. FACOAL181t2pp:L_plantarum
   atp_c:L_plantarum + coa_c:L_plantarum + h_p:L_plantarum + ocdcea_p:L_plantarum -> h_c:L_plantarum + amp_c:L_plantarum + ppi_c:L_plantarum + odecoa_c:L_plantarum

483. EAR181x:L_plantarum
   h_c:L_plantarum + nadh_c:L_plantarum + t3c11vaceACP_c:L_plantarum -> nad_c:L_plantarum + octeACP_c:L_plantarum

484. LDH_L:L_plantarum
   nad_c:L_plantarum + lac__L_c:L_plantarum <-> h_c:L_plantarum + nadh_c:L_plantarum + pyr_c:L_plantarum

485. EAR181y:L_plantarum
   h_c:L_plantarum + nadph_c:L_plantarum + t3c11vaceACP_c:L_plantarum -> nadp_c:L_plantarum + octeACP_c:L_plantarum

486. AGPAT181:L_plantarum
   octeACP_c:L_plantarum + 1odec11eg3p_c:L_plantarum -> ACP_c:L_plantarum + pa181_c:L_plantarum

487. PA181abcpp:L_plantarum
   atp_c:L_plantarum + h2o_c:L_plantarum + pa181_c:L_plantarum -> adp_c:L_plantarum + pi_c:L_plantarum + h_c:L_plantarum + pa181_p:L_plantarum

488. EAR40y:L_plantarum
   h_c:L_plantarum + nadph_c:L_plantarum + but2eACP_c:L_plantarum -> nadp_c:L_plantarum + butACP_c:L_plantarum

489. EAR60x:L_plantarum
   h_c:L_plantarum + nadh_c:L_plantarum + thex2eACP_c:L_plantarum -> nad_c:L_plantarum + hexACP_c:L_plantarum

490. LIPOS:L_plantarum
   h_c:L_plantarum + nad_c:L_plantarum + 2 amet_c:L_plantarum + 4fe4s_c:L_plantarum + octapb_c:L_plantarum -> nadh_c:L_plantarum + 2 dad_5_c:L_plantarum + 2 met__L_c:L_plantarum + 2 fe2_c:L_plantarum + 2fe2s_c:L_plantarum + lipopb_c:L_plantarum

491. BTS5:L_plantarum
   amet_c:L_plantarum + dtbt_c:L_plantarum + 2fe2s_c:L_plantarum -> h_c:L_plantarum + dad_5_c:L_plantarum + met__L_c:L_plantarum + btn_c:L_plantarum + 2fe1s_c:L_plantarum

492. I2FE2SR:L_plantarum
   2fe1s_c:L_plantarum + iscssh_c:L_plantarum + iscu_c:L_plantarum -> 4 h_c:L_plantarum + iscs_c:L_plantarum + iscu_2fe2s_c:L_plantarum

493. EAR60y:L_plantarum
   h_c:L_plantarum + nadph_c:L_plantarum + thex2eACP_c:L_plantarum -> nadp_c:L_plantarum + hexACP_c:L_plantarum

494. EAR80x:L_plantarum
   h_c:L_plantarum + nadh_c:L_plantarum + toct2eACP_c:L_plantarum -> nad_c:L_plantarum + ocACP_c:L_plantarum

495. M1PD:L_plantarum
   nad_c:L_plantarum + mnl1p_c:L_plantarum <-> h_c:L_plantarum + nadh_c:L_plantarum + f6p_c:L_plantarum

496. MAN6PI:L_plantarum
   man6p_c:L_plantarum <-> f6p_c:L_plantarum

497. PFK:L_plantarum
   atp_c:L_plantarum + f6p_c:L_plantarum -> adp_c:L_plantarum + h_c:L_plantarum + fdp_c:L_plantarum

498. EAR80y:L_plantarum
   h_c:L_plantarum + nadph_c:L_plantarum + toct2eACP_c:L_plantarum -> nadp_c:L_plantarum + ocACP_c:L_plantarum

499. FA80ACPHi:L_plantarum
   h2o_c:L_plantarum + ocACP_c:L_plantarum -> h_c:L_plantarum + ACP_c:L_plantarum + octa_c:L_plantarum

500. FAS200:L_plantarum
   3 h_c:L_plantarum + 2 nadph_c:L_plantarum + ocdca_c:L_plantarum + malcoa_c:L_plantarum -> h2o_c:L_plantarum + coa_c:L_plantarum + 2 nadp_c:L_plantarum + co2_c:L_plantarum + arach_c:L_plantarum

501. FASm220:L_plantarum
   3 h_c:L_plantarum + 2 nadph_c:L_plantarum + arach_c:L_plantarum + mmcoa__S_c:L_plantarum -> h2o_c:L_plantarum + coa_c:L_plantarum + 2 nadp_c:L_plantarum + co2_c:L_plantarum + mbhn_c:L_plantarum

502. HSERTA:L_plantarum
   accoa_c:L_plantarum + hom__L_c:L_plantarum <-> coa_c:L_plantarum + achms_c:L_plantarum

503. METB1:L_plantarum
   cys__L_c:L_plantarum + achms_c:L_plantarum -> h_c:L_plantarum + ac_c:L_plantarum + cyst__L_c:L_plantarum

504. CYSTGL:L_plantarum
   h2o_c:L_plantarum + cyst__L_c:L_plantarum -> nh4_c:L_plantarum + 2obut_c:L_plantarum + cys__L_c:L_plantarum

505. CYSDSF:L_plantarum
   cys__L_c:L_plantarum -> ala__L_c:L_plantarum + s_c:L_plantarum

506. UAMAS:L_plantarum
   atp_c:L_plantarum + ala__L_c:L_plantarum + uamr_c:L_plantarum -> adp_c:L_plantarum + pi_c:L_plantarum + h_c:L_plantarum + uama_c:L_plantarum

507. FASm240:L_plantarum
   3 h_c:L_plantarum + 2 nadph_c:L_plantarum + mmcoa__S_c:L_plantarum + mbhn_c:L_plantarum -> h2o_c:L_plantarum + coa_c:L_plantarum + 2 nadp_c:L_plantarum + co2_c:L_plantarum + dmlgnc_c:L_plantarum

508. PDH:L_plantarum
   nad_c:L_plantarum + coa_c:L_plantarum + pyr_c:L_plantarum -> nadh_c:L_plantarum + co2_c:L_plantarum + accoa_c:L_plantarum

509. KAS15:L_plantarum
   h_c:L_plantarum + malACP_c:L_plantarum + accoa_c:L_plantarum -> coa_c:L_plantarum + co2_c:L_plantarum + actACP_c:L_plantarum

510. PFL:L_plantarum
   coa_c:L_plantarum + pyr_c:L_plantarum -> accoa_c:L_plantarum + for_c:L_plantarum

511. OACT:L_plantarum
   accoa_c:L_plantarum + udcpo4_c:L_plantarum -> coa_c:L_plantarum + udcpo5_c:L_plantarum

512. PFOR:L_plantarum
   h_c:L_plantarum + coa_c:L_plantarum + pyr_c:L_plantarum + fldox_c:L_plantarum -> co2_c:L_plantarum + accoa_c:L_plantarum + fldrd_c:L_plantarum

513. SERAT:L_plantarum
   accoa_c:L_plantarum + ser__L_c:L_plantarum <-> coa_c:L_plantarum + acser_c:L_plantarum

514. CYSS:L_plantarum
   acser_c:L_plantarum + h2s_c:L_plantarum -> h_c:L_plantarum + cys__L_c:L_plantarum + ac_c:L_plantarum

515. ICYSDS:L_plantarum
   cys__L_c:L_plantarum + iscs_c:L_plantarum -> ala__L_c:L_plantarum + iscssh_c:L_plantarum

516. PPNCL:L_plantarum
   cys__L_c:L_plantarum + ctp_c:L_plantarum + 4ppan_c:L_plantarum -> pi_c:L_plantarum + h_c:L_plantarum + 4ppcys_c:L_plantarum + cdp_c:L_plantarum

517. PPCDC:L_plantarum
   h_c:L_plantarum + 4ppcys_c:L_plantarum -> co2_c:L_plantarum + pan4p_c:L_plantarum

518. PTPATi:L_plantarum
   atp_c:L_plantarum + h_c:L_plantarum + pan4p_c:L_plantarum -> ppi_c:L_plantarum + dpcoa_c:L_plantarum

519. DPCOAK:L_plantarum
   atp_c:L_plantarum + dpcoa_c:L_plantarum -> adp_c:L_plantarum + h_c:L_plantarum + coa_c:L_plantarum

520. FASm260:L_plantarum
   3 h_c:L_plantarum + 2 nadph_c:L_plantarum + mmcoa__S_c:L_plantarum + dmlgnc_c:L_plantarum -> h2o_c:L_plantarum + coa_c:L_plantarum + 2 nadp_c:L_plantarum + co2_c:L_plantarum + tmhexc_c:L_plantarum

521. BPNT:L_plantarum
   h2o_c:L_plantarum + pap_c:L_plantarum -> pi_c:L_plantarum + amp_c:L_plantarum

522. PSCVT:L_plantarum
   pep_c:L_plantarum + skm5p_c:L_plantarum <-> pi_c:L_plantarum + 3psme_c:L_plantarum

523. CHORS:L_plantarum
   3psme_c:L_plantarum -> pi_c:L_plantarum + chor_c:L_plantarum

524. CHORM:L_plantarum
   chor_c:L_plantarum -> pphn_c:L_plantarum

525. PPND:L_plantarum
   nad_c:L_plantarum + pphn_c:L_plantarum -> nadh_c:L_plantarum + co2_c:L_plantarum + 34hpp_c:L_plantarum

526. HPYRRx:L_plantarum
   h_c:L_plantarum + nadh_c:L_plantarum + hpyr_c:L_plantarum -> nad_c:L_plantarum + glyc__R_c:L_plantarum

527. GLYCK2:L_plantarum
   atp_c:L_plantarum + glyc__R_c:L_plantarum -> adp_c:L_plantarum + h_c:L_plantarum + 2pg_c:L_plantarum

528. ENO:L_plantarum
   2pg_c:L_plantarum <-> h2o_c:L_plantarum + pep_c:L_plantarum

529. BUTSabc:L_plantarum
   atp_c:L_plantarum + h2o_c:L_plantarum + buts_e:L_plantarum -> adp_c:L_plantarum + pi_c:L_plantarum + h_c:L_plantarum + buts_c:L_plantarum

530. FDMO2_1:L_plantarum
   o2_c:L_plantarum + buts_c:L_plantarum + fmnRD_c:L_plantarum -> h2o_c:L_plantarum + h_c:L_plantarum + so3_c:L_plantarum + fmn_c:L_plantarum + btal_c:L_plantarum

531. FMNRx2:L_plantarum
   h_c:L_plantarum + nadph_c:L_plantarum + fmn_c:L_plantarum -> nadp_c:L_plantarum + fmnh2_c:L_plantarum

532. FMNRy:L_plantarum
   h_c:L_plantarum + nadph_c:L_plantarum + fmn_c:L_plantarum -> nadp_c:L_plantarum + fmnRD_c:L_plantarum

533. CA2abc:L_plantarum
   atp_c:L_plantarum + h2o_c:L_plantarum + ca2_e:L_plantarum -> adp_c:L_plantarum + pi_c:L_plantarum + h_c:L_plantarum + ca2_c:L_plantarum

534. CA2abc1:L_plantarum
   atp_c:L_plantarum + h2o_c:L_plantarum + ca2_c:L_plantarum -> adp_c:L_plantarum + pi_c:L_plantarum + h_c:L_plantarum + ca2_e:L_plantarum

535. CA2tex:L_plantarum
   ca2_e:L_plantarum <-> ca2_p:L_plantarum

536. CA2abcpp:L_plantarum
   atp_c:L_plantarum + h2o_c:L_plantarum + ca2_p:L_plantarum -> adp_c:L_plantarum + pi_c:L_plantarum + h_c:L_plantarum + ca2_c:L_plantarum